One subsystem of miBC2022_Anaerotardibacter_muris_CLA_AA_M13-draft (thh32/MiMiC2), a genome-scale metabolic model of an organism or community that the file does not name: 4 reactions and 15 genes.

reaction | equation | compartment | EC | gene rule | PMID
ATP phosphohydrolase (protein-secreting) | H2O + ATP → H+ + ADP + Phosphate | cytosol | 7.6.2.2, 3.6.3.44 | ((NODE_1_length_475860_cov_74.251346_254962_253169 or NODE_1_length_475860_cov_74.251346_28631_27972 or NODE_2_length_297936_cov_54.711142_97685_95856 or NODE_2_length_297936_cov_54.711142_245199_245930 or NODE_3_length_236490_cov_50.923722_32672_34321 or NODE_4_length_184267_cov_51.118079_123607_121790 or NODE_4_length_184267_cov_51.118079_125528_123798 or NODE_5_length_169996_cov_67.907809_135261_134515 or NODE_5_length_169996_cov_67.907809_818_75 or NODE_5_length_169996_cov_67.907809_29327_30115) and NODE_2_length_297936_cov_54.711142_106795_105248 and NODE_2_length_297936_cov_54.711142_104214_102877 and NODE_3_length_236490_cov_50.923722_31110_32597 and NODE_8_length_82720_cov_50.464068_215_3094) or NODE_2_length_297936_cov_54.711142_185426_186115 | -
Teichoic acid (unsubstituted) export | Prenol-45n teichoic acid + Peptidoglycan polymer (n-1 subunits) ⇌ H+ + Undecaprenylphosphate + glycerol teichoic acid (n=45), linked, unsubstituted | cytosol | 7.5.2.4, 3.6.3.40 | NODE_2_length_297936_cov_54.711142_185426_186115 | -
Teichoic acid (glucose substituted) export | Peptidoglycan polymer (n-1 subunits) + Prenol-45n teichoic acid-glucose substituted ⇌ H+ + Undecaprenylphosphate + glycerol teichoic acid (n=45), linked, glucose substituted | cytosol | 7.5.2.4, 3.6.3.40 | NODE_2_length_297936_cov_54.711142_185426_186115 | -
Teichoic acid (D-alanine substituted) export | Peptidoglycan polymer (n-1 subunits) + Prenol-45n teichoic acid-alanine substituted ⇌ H+ + Undecaprenylphosphate + glycerol teichoic acid (n=45), linked, D-ala substituted | cytosol | 7.5.2.4, 3.6.3.40 | NODE_2_length_297936_cov_54.711142_185426_186115 | -

Subsystem: poly(ribitol phosphate) wall teichoic acid biosynthesis II (S. aureus)